Reactions with no subsystem in an organism or community that the file does not name (part 7 of 15)
Subsystem of P_putida_iJP962 (ankueken/SCC), a genome-scale metabolic model of an organism or community that the file does not name. It holds 3667 reactions and 905 genes.

reaction | equation | compartment | EC | gene rule | PMID
IR01114_k1: 6-Phospho-D-glucono-1,5-lactone lactonohydrolase_k1 | H2O + D-Glucono-1,5-lactone 6-phosphate + Enzyme_GPR_330 -> Enzyme_GPR_330_complex | several | - | PP1023 | -
IR01114_k1_rev: 6-Phospho-D-glucono-1,5-lactone lactonohydrolase_k1 | Enzyme_GPR_330_complex -> H2O + D-Glucono-1,5-lactone 6-phosphate + Enzyme_GPR_330 | several | - | PP1023 | -
Enzyme_GPR_330_Import_Export | Enzyme_GPR_330 -> | several | - | unknown gene | -
IR01114_k2: 6-Phospho-D-glucono-1,5-lactone lactonohydrolase_k2 | Enzyme_GPR_330_complex -> 6-Phospho-D-gluconate + H+ + Enzyme_GPR_330 | several | - | PP1023 | -
Enzyme_GPR_88_Import_Export | Enzyme_GPR_88 -> | several | - | unknown gene | -
IR00547_k1: GTP:alpha-D-mannose-1-phosphate guanylyltransferase_k1 | D-Mannose 1-phosphate + H+ + GTP + Enzyme_GPR_348 -> Enzyme_GPR_348_complex | several | - | PP1277 | -
IR00547_k1_rev: GTP:alpha-D-mannose-1-phosphate guanylyltransferase_k1 | Enzyme_GPR_348_complex -> D-Mannose 1-phosphate + H+ + GTP + Enzyme_GPR_348 | several | - | PP1277 | -
RR00546_k1: GDP:D-mannose-1-phosphate guanylyltransferase_k1 | GDP + D-Mannose 1-phosphate + H+ + Enzyme_GPR_403 -> Enzyme_GPR_403_complex | several | - | PP1776 or PP1227 | -
RR00546_k1_rev: GDP:D-mannose-1-phosphate guanylyltransferase_k1 | Enzyme_GPR_403_complex -> GDP + D-Mannose 1-phosphate + H+ + Enzyme_GPR_403 | several | - | PP1776 or PP1227 | -
RR01014_k2_rev: D-Mannose 6-phosphate 1,6-phosphomutase_k2 | D-Mannose 1-phosphate + Enzyme_GPR_46 -> Enzyme_GPR_46_complex | several | - | (PP1777) or (PP5288) | -
RR01014_k1_rev: D-Mannose 6-phosphate 1,6-phosphomutase_k1 | Enzyme_GPR_46_complex -> D-Mannose 6-phosphate + Enzyme_GPR_46 | several | - | (PP1777) or (PP5288) | -
RR01014_k1: D-Mannose 6-phosphate 1,6-phosphomutase_k1 | D-Mannose 6-phosphate + Enzyme_GPR_46 -> Enzyme_GPR_46_complex | several | - | (PP1777) or (PP5288) | -
RR01014_k2: D-Mannose 6-phosphate 1,6-phosphomutase_k2 | Enzyme_GPR_46_complex -> D-Mannose 1-phosphate + Enzyme_GPR_46 | several | - | (PP1777) or (PP5288) | -
Enzyme_GPR_46_Import_Export | Enzyme_GPR_46 -> | several | - | unknown gene | -
RR00546_k2_rev: GDP:D-mannose-1-phosphate guanylyltransferase_k2 | Orthophosphate + GDPmannose + Enzyme_GPR_403 -> Enzyme_GPR_403_complex | several | - | PP1776 or PP1227 | -
RR00546_k2: GDP:D-mannose-1-phosphate guanylyltransferase_k2 | Enzyme_GPR_403_complex -> Orthophosphate + GDPmannose + Enzyme_GPR_403 | several | - | PP1776 or PP1227 | -
IR00548_k1: GDPmannose 4,6-hydro-lyase_k1 | GDPmannose + Enzyme_GPR_406 -> Enzyme_GPR_406_complex | several | - | PP1799 | -
IR00548_k1_rev: GDPmannose 4,6-hydro-lyase_k1 | Enzyme_GPR_406_complex -> GDPmannose + Enzyme_GPR_406 | several | - | PP1799 | -
IR00544_k1: GDP-D-mannose:NAD+ 6-oxidoreductase_k1 | H2O + GDPmannose + 2 NAD+ + Enzyme_GPR_353 -> Enzyme_GPR_353_complex | several | - | PP1288 | -
IR00544_k1_rev: GDP-D-mannose:NAD+ 6-oxidoreductase_k1 | Enzyme_GPR_353_complex -> H2O + GDPmannose + 2 NAD+ + Enzyme_GPR_353 | several | - | PP1288 | -
Enzyme_GPR_353_Import_Export | Enzyme_GPR_353 -> | several | - | unknown gene | -
IR00544_k2: GDP-D-mannose:NAD+ 6-oxidoreductase_k2 | Enzyme_GPR_353_complex -> GDP-D-mannuronate + 3 H+ + 2 NADH + Enzyme_GPR_353 | several | - | PP1288 | -
IR09914_k1: Poly(beta-d-mannuronate) lyase precursor_k1 | 2 GDP-D-mannuronate + Enzyme_GPR_352 -> Enzyme_GPR_352_complex | several | - | PP1286 or PP1287 | -
IR09914_k1_rev: Poly(beta-d-mannuronate) lyase precursor_k1 | Enzyme_GPR_352_complex -> 2 GDP-D-mannuronate + Enzyme_GPR_352 | several | - | PP1286 or PP1287 | -
Enzyme_GPR_352_Import_Export | Enzyme_GPR_352 -> | several | - | unknown gene | -
IR09914_k2: Poly(beta-d-mannuronate) lyase precursor_k2 | Enzyme_GPR_352_complex -> 2 GDP + Alginate + Enzyme_GPR_352 | several | - | PP1286 or PP1287 | -
IR09915_k1: alginate-c5-mannuronan-epimerase_k1 | Alginate + Enzyme_GPR_350 -> Enzyme_GPR_350_complex | several | - | PP1282 or PP1283 or PP1285 | -
IR09915_k1_rev: alginate-c5-mannuronan-epimerase_k1 | Enzyme_GPR_350_complex -> Alginate + Enzyme_GPR_350 | several | - | PP1282 or PP1283 or PP1285 | -
Enzyme_GPR_350_Import_Export | Enzyme_GPR_350 -> | several | - | unknown gene | -
IR09915_k2: alginate-c5-mannuronan-epimerase_k2 | Enzyme_GPR_350_complex -> Epimerized Alginate Dimer + Enzyme_GPR_350 | several | - | PP1282 or PP1283 or PP1285 | -
IR09927_k1: alginate o-acetyltransferase_k1 | Epimerized Alginate Dimer + Acetyl-ACP + Enzyme_GPR_349 -> Enzyme_GPR_349_complex | several | - | PP1280 or PP1279 or PP1278 | -
IR09927_k1_rev: alginate o-acetyltransferase_k1 | Enzyme_GPR_349_complex -> Epimerized Alginate Dimer + Acetyl-ACP + Enzyme_GPR_349 | several | - | PP1280 or PP1279 or PP1278 | -
IR04315_k1: Acyl-[acyl-carrier-protein]:malonyl-[acyl-carrier-protein] C-acyltransferase (decarboxylating)_k1 | Acetyl-ACP + Malonyl-[acyl-carrier protein] + H+ + Enzyme_GPR_488 -> Enzyme_GPR_488_complex | several | - | PP3787 or PP4379 or PP4545 | -
IR04315_k1_rev: Acyl-[acyl-carrier-protein]:malonyl-[acyl-carrier-protein] C-acyltransferase (decarboxylating)_k1 | Enzyme_GPR_488_complex -> Acetyl-ACP + Malonyl-[acyl-carrier protein] + H+ + Enzyme_GPR_488 | several | - | PP3787 or PP4379 or PP4545 | -
RR04316_k2_rev: MCOATA_k2 | Malonyl-[acyl-carrier protein] + CoA + Enzyme_GPR_417 -> Enzyme_GPR_417_complex | several | - | PP1913 | -
RR04316_k2: MCOATA_k2 | Enzyme_GPR_417_complex -> Malonyl-[acyl-carrier protein] + CoA + Enzyme_GPR_417 | several | - | PP1913 | -
IR09624_k1: Dodecanoyl-[acyl-carrier-protein]:malonyl-[acyl-carrier-protein]  C-acyltransferase_k1 | Malonyl-[acyl-carrier protein] + Dodecanoyl-ACP (n-C12:0ACP) + H+ + Enzyme_GPR_419 -> Enzyme_GPR_419_complex | several | - | PP1916 or PP4175 | -
IR09624_k1_rev: Dodecanoyl-[acyl-carrier-protein]:malonyl-[acyl-carrier-protein]  C-acyltransferase_k1 | Enzyme_GPR_419_complex -> Malonyl-[acyl-carrier protein] + Dodecanoyl-ACP (n-C12:0ACP) + H+ + Enzyme_GPR_419 | several | - | PP1916 or PP4175 | -
IR10309_k1: Pseudomonas lipid A reaction 2_k1 | Pseudomonas aeruginosa Lipid A precursor + 2 Dodecanoyl-ACP (n-C12:0ACP) + Enzyme_GPR_396 -> Enzyme_GPR_396_complex | several | - | PP1735 | -
IR10309_k1_rev: Pseudomonas lipid A reaction 2_k1 | Enzyme_GPR_396_complex -> Pseudomonas aeruginosa Lipid A precursor + 2 Dodecanoyl-ACP (n-C12:0ACP) + Enzyme_GPR_396 | several | - | PP1735 | -
Enzyme_GPR_396_Import_Export | Enzyme_GPR_396 -> | several | - | unknown gene | -
IR10309_k2: Pseudomonas lipid A reaction 2_k2 | Enzyme_GPR_396_complex -> Pseudomonas aeruginosa Lipid A + 2 acyl carrier protein + Enzyme_GPR_396 | several | - | PP1735 | -
IR09693_k1: cis-5-dodecenoyl-[acyl-carrier protein]:malonyl-[acyl-carrier-protein] C-acyltransferase_k1 | Malonyl-[acyl-carrier protein] + cis-5-dodecenoyl-acp + H+ + Enzyme_GPR_504 -> Enzyme_GPR_504_complex | several | - | PP4175 | -
IR09693_k1_rev: cis-5-dodecenoyl-[acyl-carrier protein]:malonyl-[acyl-carrier-protein] C-acyltransferase_k1 | Enzyme_GPR_504_complex -> Malonyl-[acyl-carrier protein] + cis-5-dodecenoyl-acp + H+ + Enzyme_GPR_504 | several | - | PP4175 | -
IR09630_k1: Decanoyl-[acyl-carrier protein]:malonyl-[acyl-carrier-protein] C-acyltransferase_k1 | Malonyl-[acyl-carrier protein] + Decanoyl-[acyl-carrier protein] + H+ + Enzyme_GPR_419 -> Enzyme_GPR_419_complex | several | - | PP1916 or PP4175 | -
IR09624_k2: Dodecanoyl-[acyl-carrier-protein]:malonyl-[acyl-carrier-protein]  C-acyltransferase_k2 | Enzyme_GPR_419_complex -> 3-Oxotetradecanoyl-[acyl-carrier protein] + CO2 + acyl carrier protein + Enzyme_GPR_419 | several | - | PP1916 or PP4175 | -
IR09653_k1: (3R)-3-Hydroxytetradecanoyl-[acyl-carrier-protein]:NADP+ oxidoreductase_k1 | 3-Oxotetradecanoyl-[acyl-carrier protein] + NADPH + H+ + Enzyme_GPR_418 -> Enzyme_GPR_418_complex | several | - | PP1914 or PP0581 or PP2783 | -
IR09629_k1_rev: (3R)-3-Hydroxydodecanoyl-[acyl-carrier-protein]:NADP+ oxidoreductase_k1 | Enzyme_GPR_418_complex -> 3-Oxododecanoyl-[acyl-carrier protein] + NADPH + H+ + Enzyme_GPR_418 | several | - | PP1914 or PP0581 or PP2783 | -
IR09629_k1: (3R)-3-Hydroxydodecanoyl-[acyl-carrier-protein]:NADP+ oxidoreductase_k1 | 3-Oxododecanoyl-[acyl-carrier protein] + NADPH + H+ + Enzyme_GPR_418 -> Enzyme_GPR_418_complex | several | - | PP1914 or PP0581 or PP2783 | -
IR09629_k2: (3R)-3-Hydroxydodecanoyl-[acyl-carrier-protein]:NADP+ oxidoreductase_k2 | Enzyme_GPR_418_complex -> (R)-3-Hydroxydodecanoyl-[acyl-carrier protein] + NADP+ + Enzyme_GPR_418 | several | - | PP1914 or PP0581 or PP2783 | -
IR09648_k1: (3R)-3-Hydroxydodecanoyl-[acyl-carrier-protein] hydro-lyase_k1 | (R)-3-Hydroxydodecanoyl-[acyl-carrier protein] + Enzyme_GPR_501 -> Enzyme_GPR_501_complex | several | - | PP4147 or PP1602 | -
IR09666_k1_rev: (3R)-3-Hydroxydecanoyl-[acyl-carrier-protein] hydro-lyase_k1 | Enzyme_GPR_501_complex -> (R)-3-Hydroxydecanoyl-[acyl-carrier protein] + Enzyme_GPR_501 | several | - | PP4147 or PP1602 | -
IR09695_k1: (3R)-3-Hydroxy-cis-tetradec-7-enoyl-[acyl-carrier-protein] hydro-lyase_k1 | R-3-hydroxy-(7Z)-tetradecenoyl-ACP + Enzyme_GPR_501 -> Enzyme_GPR_501_complex | several | - | PP4147 or PP1602 | -
IR09666_k2: (3R)-3-Hydroxydecanoyl-[acyl-carrier-protein] hydro-lyase_k2 | Enzyme_GPR_501_complex -> H2O + trans-Dec-2-enoyl-[acyl-carrier protein] + Enzyme_GPR_501 | several | - | PP4147 or PP1602 | -
IR09638_k1: Decanoyl-[acyl-carrier protein]:malonyl-CoA C-acyltransferase(decarboxylating, oxoacyl- and enoyl-reducing and thioester-hydrolysing)_k1 | trans-Dec-2-enoyl-[acyl-carrier protein] + H+ + NADH + Enzyme_GPR_149 -> Enzyme_GPR_149_complex | several | - | Empty_grRule_16 | -
IR09638_k1_rev: Decanoyl-[acyl-carrier protein]:malonyl-CoA C-acyltransferase(decarboxylating, oxoacyl- and enoyl-reducing and thioester-hydrolysing)_k1 | Enzyme_GPR_149_complex -> trans-Dec-2-enoyl-[acyl-carrier protein] + H+ + NADH + Enzyme_GPR_149 | several | - | Empty_grRule_16 | -
IR10371_k1: trans-Dec-2-enoyl-[acyl-carrier protein] - trans-Dec-2-enoyl-[acyl-carrier protein] isomerase_k1 | trans-Dec-2-enoyl-[acyl-carrier protein] + Enzyme_GPR_503 -> Enzyme_GPR_503_complex | several | - | PP4174 | -
IR10371_k1_rev: trans-Dec-2-enoyl-[acyl-carrier protein] - trans-Dec-2-enoyl-[acyl-carrier protein] isomerase_k1 | Enzyme_GPR_503_complex -> trans-Dec-2-enoyl-[acyl-carrier protein] + Enzyme_GPR_503 | several | - | PP4174 | -
Enzyme_GPR_503_Import_Export | Enzyme_GPR_503 -> | several | - | unknown gene | -
IR10371_k2: trans-Dec-2-enoyl-[acyl-carrier protein] - trans-Dec-2-enoyl-[acyl-carrier protein] isomerase_k2 | Enzyme_GPR_503_complex -> cis-3-Decenoyl-[acyl-carrier protein] + Enzyme_GPR_503 | several | - | PP4174 | -
IR09689_k1: cis-3-Decenoyl-[acyl-carrier protein]:malonyl-[acyl-carrier-protein] C-acyltransferase_k1 | Malonyl-[acyl-carrier protein] + cis-3-Decenoyl-[acyl-carrier protein] + H+ + Enzyme_GPR_504 -> Enzyme_GPR_504_complex | several | - | PP4175 | -
IR09693_k2: cis-5-dodecenoyl-[acyl-carrier protein]:malonyl-[acyl-carrier-protein] C-acyltransferase_k2 | Enzyme_GPR_504_complex -> cis-3-oxo-tetradec-7-enoyl-ACP + CO2 + acyl carrier protein + Enzyme_GPR_504 | several | - | PP4175 | -
IR09694_k1: (3R)-3-Hydroxy-cis-tetradec-7-enoyl-[acyl-carrier-protein]:NADP+ oxidoreductase_k1 | cis-3-oxo-tetradec-7-enoyl-ACP + NADPH + H+ + Enzyme_GPR_418 -> Enzyme_GPR_418_complex | several | - | PP1914 or PP0581 or PP2783 | -
IR09633_k1_rev: (3R)-3-Hydroxyoctanoyl-[acyl-carrier-protein]:NADP+ oxidoreductase_k1 | Enzyme_GPR_418_complex -> 3-Oxooctanoyl-[acyl-carrier protein] + NADPH + H+ + Enzyme_GPR_418 | several | - | PP1914 or PP0581 or PP2783 | -
IR09633_k1: (3R)-3-Hydroxyoctanoyl-[acyl-carrier-protein]:NADP+ oxidoreductase_k1 | 3-Oxooctanoyl-[acyl-carrier protein] + NADPH + H+ + Enzyme_GPR_418 -> Enzyme_GPR_418_complex | several | - | PP1914 or PP0581 or PP2783 | -
IR09633_k2: (3R)-3-Hydroxyoctanoyl-[acyl-carrier-protein]:NADP+ oxidoreductase_k2 | Enzyme_GPR_418_complex -> NADP+ + (R)-3-Hydroxyoctanoyl-[acyl-carrier protein] + Enzyme_GPR_418 | several | - | PP1914 or PP0581 or PP2783 | -
IR09659_k1: (3R)-3-Hydroxyoctanoyl-[acyl-carrier-protein] hydro-lyase_k1 | (R)-3-Hydroxyoctanoyl-[acyl-carrier protein] + Enzyme_GPR_501 -> Enzyme_GPR_501_complex | several | - | PP4147 or PP1602 | -
IR09695_k1_rev: (3R)-3-Hydroxy-cis-tetradec-7-enoyl-[acyl-carrier-protein] hydro-lyase_k1 | Enzyme_GPR_501_complex -> R-3-hydroxy-(7Z)-tetradecenoyl-ACP + Enzyme_GPR_501 | several | - | PP4147 or PP1602 | -
IR09703_k1: (3R)-3-Hydroxy-cis-octadec-11-enoyl-[acyl-carrier-protein] hydro-lyase_k1 | R-3-hydroxy-(11Z)-octadecenoyl-ACP + Enzyme_GPR_501 -> Enzyme_GPR_501_complex | several | - | PP4147 or PP1602 | -
IR09695_k2: (3R)-3-Hydroxy-cis-tetradec-7-enoyl-[acyl-carrier-protein] hydro-lyase_k2 | Enzyme_GPR_501_complex -> H2O + trans,cis-tetradec-2,7-dienoyl-acp + Enzyme_GPR_501 | several | - | PP4147 or PP1602 | -
IR09696_k1: trans,cis-tetradec-2,7-dienoyl-acp 2-reductase_k1 | trans,cis-tetradec-2,7-dienoyl-acp + H+ + NADH + Enzyme_GPR_165 -> Enzyme_GPR_165_complex | several | - | Empty_grRule_30 | -
IR09696_k1_rev: trans,cis-tetradec-2,7-dienoyl-acp 2-reductase_k1 | Enzyme_GPR_165_complex -> trans,cis-tetradec-2,7-dienoyl-acp + H+ + NADH + Enzyme_GPR_165 | several | - | Empty_grRule_30 | -
Enzyme_GPR_165_Import_Export | Enzyme_GPR_165 -> | several | - | unknown gene | -
IR09696_k2: trans,cis-tetradec-2,7-dienoyl-acp 2-reductase_k2 | Enzyme_GPR_165_complex -> cis-7-tetradecenoyl-acp + NAD+ + Enzyme_GPR_165 | several | - | Empty_grRule_30 | -
IR09697_k1: cis-7-tetradecenoyl-[acyl-carrier protein]:malonyl-[acyl-carrier-protein] C-acyltransferase_k1 | cis-7-tetradecenoyl-acp + Malonyl-[acyl-carrier protein] + Enzyme_GPR_504 -> Enzyme_GPR_504_complex | several | - | PP4175 | -
IR09697_k1_rev: cis-7-tetradecenoyl-[acyl-carrier protein]:malonyl-[acyl-carrier-protein] C-acyltransferase_k1 | Enzyme_GPR_504_complex -> cis-7-tetradecenoyl-acp + Malonyl-[acyl-carrier protein] + Enzyme_GPR_504 | several | - | PP4175 | -
IR09650_k1: Octanoyl-[acyl-carrier protein]:malonyl-[acyl-carrier-protein]   C-acyltransferase (decarboxylating)_k1 | Malonyl-[acyl-carrier protein] + Octanoyl-[acyl-carrier protein] + H+ + Enzyme_GPR_419 -> Enzyme_GPR_419_complex | several | - | PP1916 or PP4175 | -
IR09630_k1_rev: Decanoyl-[acyl-carrier protein]:malonyl-[acyl-carrier-protein] C-acyltransferase_k1 | Enzyme_GPR_419_complex -> Malonyl-[acyl-carrier protein] + Decanoyl-[acyl-carrier protein] + H+ + Enzyme_GPR_419 | several | - | PP1916 or PP4175 | -
IR09620_k1: Hexanoyl-[acyl-carrier protein]:malonyl-[acyl-carrier-protein] C-acyltransferase_k1 | Hexanoyl-[acyl-carrier protein] + Malonyl-[acyl-carrier protein] + H+ + Enzyme_GPR_419 -> Enzyme_GPR_419_complex | several | - | PP1916 or PP4175 | -
IR09630_k2: Decanoyl-[acyl-carrier protein]:malonyl-[acyl-carrier-protein] C-acyltransferase_k2 | Enzyme_GPR_419_complex -> 3-Oxododecanoyl-[acyl-carrier protein] + CO2 + acyl carrier protein + Enzyme_GPR_419 | several | - | PP1916 or PP4175 | -
IR09642_k1: Butyryl-[acyl-carrier protein]:malonyl-[acyl-carrier-protein]C-acyltransferase (decarboxylating)_k1 | Butyryl-[acyl-carrier protein] + Malonyl-[acyl-carrier protein] + H+ + Enzyme_GPR_419 -> Enzyme_GPR_419_complex | several | - | PP1916 or PP4175 | -
IR09650_k1_rev: Octanoyl-[acyl-carrier protein]:malonyl-[acyl-carrier-protein]   C-acyltransferase (decarboxylating)_k1 | Enzyme_GPR_419_complex -> Malonyl-[acyl-carrier protein] + Octanoyl-[acyl-carrier protein] + H+ + Enzyme_GPR_419 | several | - | PP1916 or PP4175 | -
IR09701_k1: cis-9-hexadecenoyl-[acyl-carrier protein]:malonyl-[acyl-carrier-protein] C-acyltransferase_k1 | cis-9-hexadecenoyl-acp + Malonyl-[acyl-carrier protein] + H+ + Enzyme_GPR_504 -> Enzyme_GPR_504_complex | several | - | PP4175 | -
IR09697_k2: cis-7-tetradecenoyl-[acyl-carrier protein]:malonyl-[acyl-carrier-protein] C-acyltransferase_k2 | Enzyme_GPR_504_complex -> CO2 + acyl carrier protein + H+ + cis-3-oxo-hexadec-9-enoyl-ACP + Enzyme_GPR_504 | several | - | PP4175 | -
IR09698_k1: (3R)-3-Hydroxy-cis-hexadec-9-enoyl-[acyl-carrier-protein]:NADP+ oxidoreductase_k1 | NADPH + H+ + cis-3-oxo-hexadec-9-enoyl-ACP + Enzyme_GPR_418 -> Enzyme_GPR_418_complex | several | - | PP1914 or PP0581 or PP2783 | -
IR09702_k1_rev: (3R)-3-Hydroxy-cis-octadec-11-enoyl-[acyl-carrier-protein]:NADP+ oxidoreductase_k1 | Enzyme_GPR_418_complex -> NADPH + H+ + cis-3-oxo-oxadec-11-enoyl-ACP + Enzyme_GPR_418 | several | - | PP1914 or PP0581 or PP2783 | -
IR09702_k1: (3R)-3-Hydroxy-cis-octadec-11-enoyl-[acyl-carrier-protein]:NADP+ oxidoreductase_k1 | NADPH + H+ + cis-3-oxo-oxadec-11-enoyl-ACP + Enzyme_GPR_418 -> Enzyme_GPR_418_complex | several | - | PP1914 or PP0581 or PP2783 | -
IR09702_k2: (3R)-3-Hydroxy-cis-octadec-11-enoyl-[acyl-carrier-protein]:NADP+ oxidoreductase_k2 | Enzyme_GPR_418_complex -> R-3-hydroxy-(11Z)-octadecenoyl-ACP + NADP+ + Enzyme_GPR_418 | several | - | PP1914 or PP0581 or PP2783 | -
IR09645_k1: (3R)-3-Hydroxydecanoyl-[acyl-carrier-protein]:NADP+ oxidoreductase_k1 | 3-oxodecanoyl-ACP + NADPH + H+ + Enzyme_GPR_418 -> Enzyme_GPR_418_complex | several | - | PP1914 or PP0581 or PP2783 | -
IR09694_k1_rev: (3R)-3-Hydroxy-cis-tetradec-7-enoyl-[acyl-carrier-protein]:NADP+ oxidoreductase_k1 | Enzyme_GPR_418_complex -> cis-3-oxo-tetradec-7-enoyl-ACP + NADPH + H+ + Enzyme_GPR_418 | several | - | PP1914 or PP0581 or PP2783 | -
IR09652_k1: (3R)-3-Hydroxyhexanoyl-[acyl-carrier-protein]:NADP+ oxidoreductase_k1 | NADPH + 3-Oxohexanoyl-[acyl-carrier protein] + H+ + Enzyme_GPR_418 -> Enzyme_GPR_418_complex | several | - | PP1914 or PP0581 or PP2783 | -
IR09694_k2: (3R)-3-Hydroxy-cis-tetradec-7-enoyl-[acyl-carrier-protein]:NADP+ oxidoreductase_k2 | Enzyme_GPR_418_complex -> R-3-hydroxy-(7Z)-tetradecenoyl-ACP + NADP+ + Enzyme_GPR_418 | several | - | PP1914 or PP0581 or PP2783 | -
IR09690_k1: (3R)-3-Hydroxy-cis-dodec-5-enoyl-[acyl-carrier-protein]:NADP+ oxidoreductase_k1 | cis-3-oxo-dodec-5-enoyl-ACP + NADPH + H+ + Enzyme_GPR_418 -> Enzyme_GPR_418_complex | several | - | PP1914 or PP0581 or PP2783 | -
IR09645_k1_rev: (3R)-3-Hydroxydecanoyl-[acyl-carrier-protein]:NADP+ oxidoreductase_k1 | Enzyme_GPR_418_complex -> 3-oxodecanoyl-ACP + NADPH + H+ + Enzyme_GPR_418 | several | - | PP1914 or PP0581 or PP2783 | -
IR09681_k1: (3R)-3-Hydroxyhexadecanoyl-[acyl-carrier-protein]:NADP+ oxidoreductase_k1 | 3-Oxohexadecanoyl-[acyl-carrier protein] + NADPH + H+ + Enzyme_GPR_418 -> Enzyme_GPR_418_complex | several | - | PP1914 or PP0581 or PP2783 | -
IR09645_k2: (3R)-3-Hydroxydecanoyl-[acyl-carrier-protein]:NADP+ oxidoreductase_k2 | Enzyme_GPR_418_complex -> NADP+ + (R)-3-Hydroxydecanoyl-[acyl-carrier protein] + Enzyme_GPR_418 | several | - | PP1914 or PP0581 or PP2783 | -
IR09641_k1: (3R)-3-Hydroxybutanoyl-[acyl-carrier protein]:NADP+ oxidoreductase_k1 | Acetoacetyl-ACP + NADPH + H+ + Enzyme_GPR_418 -> Enzyme_GPR_418_complex | several | - | PP1914 or PP0581 or PP2783 | -
IR09653_k1_rev: (3R)-3-Hydroxytetradecanoyl-[acyl-carrier-protein]:NADP+ oxidoreductase_k1 | Enzyme_GPR_418_complex -> 3-Oxotetradecanoyl-[acyl-carrier protein] + NADPH + H+ + Enzyme_GPR_418 | several | - | PP1914 or PP0581 or PP2783 | -
Enzyme_GPR_418_Import_Export | Enzyme_GPR_418 -> | several | - | unknown gene | -
IR09653_k2: (3R)-3-Hydroxytetradecanoyl-[acyl-carrier-protein]:NADP+ oxidoreductase_k2 | Enzyme_GPR_418_complex -> R-3-hydroxy-myristoyl-ACP + NADP+ + Enzyme_GPR_418 | several | - | PP1914 or PP0581 or PP2783 | -
IR09651_k1: (3R)-3-Hydroxymyristoyl-[acyl-carrier-protein] hydro-lyase_k1 | R-3-hydroxy-myristoyl-ACP + Enzyme_GPR_501 -> Enzyme_GPR_501_complex | several | - | PP4147 or PP1602 | -
IR09703_k1_rev: (3R)-3-Hydroxy-cis-octadec-11-enoyl-[acyl-carrier-protein] hydro-lyase_k1 | Enzyme_GPR_501_complex -> R-3-hydroxy-(11Z)-octadecenoyl-ACP + Enzyme_GPR_501 | several | - | PP4147 or PP1602 | -
IR09662_k1: (3R)-3-Hydroxybutanoyl-[acyl-carrier-protein] hydro-lyase_k1 | (R)-3-Hydroxybutanoyl-[acyl-carrier protein] + Enzyme_GPR_501 -> Enzyme_GPR_501_complex | several | - | PP4147 or PP1602 | -
IR09703_k2: (3R)-3-Hydroxy-cis-octadec-11-enoyl-[acyl-carrier-protein] hydro-lyase_k2 | Enzyme_GPR_501_complex -> H2O + trans,cis-octadec-2,11-dienoyl-acp + Enzyme_GPR_501 | several | - | PP4147 or PP1602 | -
IR09704_k1: trans,cis-octadec-2,11-dienoyl-acp 2-reductase_k1 | trans,cis-octadec-2,11-dienoyl-acp + H+ + NADH + Enzyme_GPR_168 -> Enzyme_GPR_168_complex | several | - | Empty_grRule_33 | -
IR09704_k1_rev: trans,cis-octadec-2,11-dienoyl-acp 2-reductase_k1 | Enzyme_GPR_168_complex -> trans,cis-octadec-2,11-dienoyl-acp + H+ + NADH + Enzyme_GPR_168 | several | - | Empty_grRule_33 | -
Enzyme_GPR_168_Import_Export | Enzyme_GPR_168 -> | several | - | unknown gene | -
IR09704_k2: trans,cis-octadec-2,11-dienoyl-acp 2-reductase_k2 | Enzyme_GPR_168_complex -> cis-11-octadecenoyl-acp + NAD+ + Enzyme_GPR_168 | several | - | Empty_grRule_33 | -
IR09699_k1: (3R)-3-Hydroxy-cis-hexadec-9-enoyl-[acyl-carrier-protein] hydro-lyase_k1 | R-3-hydroxy-(9Z)-hexadecenoyl-ACP + Enzyme_GPR_501 -> Enzyme_GPR_501_complex | several | - | PP4147 or PP1602 | -
IR09651_k1_rev: (3R)-3-Hydroxymyristoyl-[acyl-carrier-protein] hydro-lyase_k1 | Enzyme_GPR_501_complex -> R-3-hydroxy-myristoyl-ACP + Enzyme_GPR_501 | several | - | PP4147 or PP1602 | -
IR09655_k1: (3R)-3-Hydroxyhexanoyl-[acyl-carrier-protein] hydro-lyase_k1 | (R)-3-Hydroxyhexanoyl-[acp] + Enzyme_GPR_501 -> Enzyme_GPR_501_complex | several | - | PP4147 or PP1602 | -
IR09651_k2: (3R)-3-Hydroxymyristoyl-[acyl-carrier-protein] hydro-lyase_k2 | Enzyme_GPR_501_complex -> H2O + Tetradecenoyl-ACP (n-C14:1ACP) + Enzyme_GPR_501 | several | - | PP4147 or PP1602 | -
IR09644_k1: Myristoyl-[acyl-carrier protein] synthase_k1 | Tetradecenoyl-ACP (n-C14:1ACP) + H+ + NADH + Enzyme_GPR_162 -> Enzyme_GPR_162_complex | several | - | Empty_grRule_28 | -
IR09644_k1_rev: Myristoyl-[acyl-carrier protein] synthase_k1 | Enzyme_GPR_162_complex -> Tetradecenoyl-ACP (n-C14:1ACP) + H+ + NADH + Enzyme_GPR_162 | several | - | Empty_grRule_28 | -
Enzyme_GPR_162_Import_Export | Enzyme_GPR_162 -> | several | - | unknown gene | -
IR09644_k2: Myristoyl-[acyl-carrier protein] synthase_k2 | Enzyme_GPR_162_complex -> Myristoyl-ACP (n-C14:0ACP) + NAD+ + Enzyme_GPR_162 | several | - | Empty_grRule_28 | -
IR09680_k1: Tetradecanoyl-[acyl-carrier-protein]:malonyl-[acyl-carrier-protein]  C-acyltransferase_k1 | Malonyl-[acyl-carrier protein] + H+ + Myristoyl-ACP (n-C14:0ACP) + Enzyme_GPR_419 -> Enzyme_GPR_419_complex | several | - | PP1916 or PP4175 | -
IR09650_k2: Octanoyl-[acyl-carrier protein]:malonyl-[acyl-carrier-protein]   C-acyltransferase (decarboxylating)_k2 | Enzyme_GPR_419_complex -> 3-oxodecanoyl-ACP + CO2 + acyl carrier protein + Enzyme_GPR_419 | several | - | PP1916 or PP4175 | -
Enzyme_GPR_419_Import_Export | Enzyme_GPR_419 -> | several | - | unknown gene | -
IR09620_k1_rev: Hexanoyl-[acyl-carrier protein]:malonyl-[acyl-carrier-protein] C-acyltransferase_k1 | Enzyme_GPR_419_complex -> Hexanoyl-[acyl-carrier protein] + Malonyl-[acyl-carrier protein] + H+ + Enzyme_GPR_419 | several | - | PP1916 or PP4175 | -
IR09620_k2: Hexanoyl-[acyl-carrier protein]:malonyl-[acyl-carrier-protein] C-acyltransferase_k2 | Enzyme_GPR_419_complex -> 3-Oxooctanoyl-[acyl-carrier protein] + CO2 + acyl carrier protein + Enzyme_GPR_419 | several | - | PP1916 or PP4175 | -
IR09642_k1_rev: Butyryl-[acyl-carrier protein]:malonyl-[acyl-carrier-protein]C-acyltransferase (decarboxylating)_k1 | Enzyme_GPR_419_complex -> Butyryl-[acyl-carrier protein] + Malonyl-[acyl-carrier protein] + H+ + Enzyme_GPR_419 | several | - | PP1916 or PP4175 | -
IR09642_k2: Butyryl-[acyl-carrier protein]:malonyl-[acyl-carrier-protein]C-acyltransferase (decarboxylating)_k2 | Enzyme_GPR_419_complex -> CO2 + 3-Oxohexanoyl-[acyl-carrier protein] + acyl carrier protein + Enzyme_GPR_419 | several | - | PP1916 or PP4175 | -
IR09680_k1_rev: Tetradecanoyl-[acyl-carrier-protein]:malonyl-[acyl-carrier-protein]  C-acyltransferase_k1 | Enzyme_GPR_419_complex -> Malonyl-[acyl-carrier protein] + H+ + Myristoyl-ACP (n-C14:0ACP) + Enzyme_GPR_419 | several | - | PP1916 or PP4175 | -
IR09680_k2: Tetradecanoyl-[acyl-carrier-protein]:malonyl-[acyl-carrier-protein]  C-acyltransferase_k2 | Enzyme_GPR_419_complex -> 3-Oxohexadecanoyl-[acyl-carrier protein] + CO2 + acyl carrier protein + Enzyme_GPR_419 | several | - | PP1916 or PP4175 | -
IR09691_k1: (3R)-3-Hydroxy-cis-dodec-5-enoyl-[acyl-carrier-protein] hydro-lyase_k1 | R-3-hydroxy-(5Z)-dodecenoyl-ACP + Enzyme_GPR_501 -> Enzyme_GPR_501_complex | several | - | PP4147 or PP1602 | -
IR09659_k1_rev: (3R)-3-Hydroxyoctanoyl-[acyl-carrier-protein] hydro-lyase_k1 | Enzyme_GPR_501_complex -> (R)-3-Hydroxyoctanoyl-[acyl-carrier protein] + Enzyme_GPR_501 | several | - | PP4147 or PP1602 | -
Enzyme_GPR_501_Import_Export | Enzyme_GPR_501 -> | several | - | unknown gene | -
IR09659_k2: (3R)-3-Hydroxyoctanoyl-[acyl-carrier-protein] hydro-lyase_k2 | Enzyme_GPR_501_complex -> H2O + trans-Oct-2-enoyl-[acp] + Enzyme_GPR_501 | several | - | PP4147 or PP1602 | -
IR09658_k1: Octanoyl-[acyl-carrier protein]:malonyl-CoA C-acyltransferase(decarboxylating, oxoacyl- and enoyl-reducing and thioester-hydrolysing)_k1 | trans-Oct-2-enoyl-[acp] + H+ + NADH + Enzyme_GPR_155 -> Enzyme_GPR_155_complex | several | - | Empty_grRule_21 | -
IR09658_k1_rev: Octanoyl-[acyl-carrier protein]:malonyl-CoA C-acyltransferase(decarboxylating, oxoacyl- and enoyl-reducing and thioester-hydrolysing)_k1 | Enzyme_GPR_155_complex -> trans-Oct-2-enoyl-[acp] + H+ + NADH + Enzyme_GPR_155 | several | - | Empty_grRule_21 | -
Enzyme_GPR_155_Import_Export | Enzyme_GPR_155 -> | several | - | unknown gene | -
IR09658_k2: Octanoyl-[acyl-carrier protein]:malonyl-CoA C-acyltransferase(decarboxylating, oxoacyl- and enoyl-reducing and thioester-hydrolysing)_k2 | Enzyme_GPR_155_complex -> Octanoyl-[acyl-carrier protein] + NAD+ + Enzyme_GPR_155 | several | - | Empty_grRule_21 | -
IR09662_k1_rev: (3R)-3-Hydroxybutanoyl-[acyl-carrier-protein] hydro-lyase_k1 | Enzyme_GPR_501_complex -> (R)-3-Hydroxybutanoyl-[acyl-carrier protein] + Enzyme_GPR_501 | several | - | PP4147 or PP1602 | -
IR09662_k2: (3R)-3-Hydroxybutanoyl-[acyl-carrier-protein] hydro-lyase_k2 | Enzyme_GPR_501_complex -> But-2-enoyl-[acyl-carrier protein] + H2O + Enzyme_GPR_501 | several | - | PP4147 or PP1602 | -
IR09631_k1: Butyryl-[acyl-carrier protein]:malonyl-CoA C-acyltransferase(decarboxylating, oxoacyl- and enoyl-reducing and thioester-hydrolysing)_k1 | But-2-enoyl-[acyl-carrier protein] + H+ + NADH + Enzyme_GPR_166 -> Enzyme_GPR_166_complex | several | - | Empty_grRule_31 | -
IR09631_k1_rev: Butyryl-[acyl-carrier protein]:malonyl-CoA C-acyltransferase(decarboxylating, oxoacyl- and enoyl-reducing and thioester-hydrolysing)_k1 | Enzyme_GPR_166_complex -> But-2-enoyl-[acyl-carrier protein] + H+ + NADH + Enzyme_GPR_166 | several | - | Empty_grRule_31 | -
Enzyme_GPR_166_Import_Export | Enzyme_GPR_166 -> | several | - | unknown gene | -
IR09631_k2: Butyryl-[acyl-carrier protein]:malonyl-CoA C-acyltransferase(decarboxylating, oxoacyl- and enoyl-reducing and thioester-hydrolysing)_k2 | Enzyme_GPR_166_complex -> Butyryl-[acyl-carrier protein] + NAD+ + Enzyme_GPR_166 | several | - | Empty_grRule_31 | -
IR09699_k1_rev: (3R)-3-Hydroxy-cis-hexadec-9-enoyl-[acyl-carrier-protein] hydro-lyase_k1 | Enzyme_GPR_501_complex -> R-3-hydroxy-(9Z)-hexadecenoyl-ACP + Enzyme_GPR_501 | several | - | PP4147 or PP1602 | -
IR09699_k2: (3R)-3-Hydroxy-cis-hexadec-9-enoyl-[acyl-carrier-protein] hydro-lyase_k2 | Enzyme_GPR_501_complex -> trans,cis-hexadec-2,9-dienoyl-acp + H2O + Enzyme_GPR_501 | several | - | PP4147 or PP1602 | -
IR09700_k1: trans,cis-hexadec-2,9-dienoyl-acp 2-reductase_k1 | trans,cis-hexadec-2,9-dienoyl-acp + H+ + NADH + Enzyme_GPR_179 -> Enzyme_GPR_179_complex | several | - | Empty_grRule_43 | -
IR09700_k1_rev: trans,cis-hexadec-2,9-dienoyl-acp 2-reductase_k1 | Enzyme_GPR_179_complex -> trans,cis-hexadec-2,9-dienoyl-acp + H+ + NADH + Enzyme_GPR_179 | several | - | Empty_grRule_43 | -
Enzyme_GPR_179_Import_Export | Enzyme_GPR_179 -> | several | - | unknown gene | -
IR09700_k2: trans,cis-hexadec-2,9-dienoyl-acp 2-reductase_k2 | Enzyme_GPR_179_complex -> cis-9-hexadecenoyl-acp + NAD+ + Enzyme_GPR_179 | several | - | Empty_grRule_43 | -
IR09655_k1_rev: (3R)-3-Hydroxyhexanoyl-[acyl-carrier-protein] hydro-lyase_k1 | Enzyme_GPR_501_complex -> (R)-3-Hydroxyhexanoyl-[acp] + Enzyme_GPR_501 | several | - | PP4147 or PP1602 | -
IR09655_k2: (3R)-3-Hydroxyhexanoyl-[acyl-carrier-protein] hydro-lyase_k2 | Enzyme_GPR_501_complex -> H2O + trans-Hex-2-enoyl-[acp] + Enzyme_GPR_501 | several | - | PP4147 or PP1602 | -
IR09621_k1: Hexanoyl-[acyl-carrier protein]:oxoacyl- and enoyl-reducing and thioester-hydrolysing)_k1 | trans-Hex-2-enoyl-[acp] + H+ + NADH + Enzyme_GPR_177 -> Enzyme_GPR_177_complex | several | - | Empty_grRule_41 | -
IR09621_k1_rev: Hexanoyl-[acyl-carrier protein]:oxoacyl- and enoyl-reducing and thioester-hydrolysing)_k1 | Enzyme_GPR_177_complex -> trans-Hex-2-enoyl-[acp] + H+ + NADH + Enzyme_GPR_177 | several | - | Empty_grRule_41 | -
Enzyme_GPR_177_Import_Export | Enzyme_GPR_177 -> | several | - | unknown gene | -
IR09621_k2: Hexanoyl-[acyl-carrier protein]:oxoacyl- and enoyl-reducing and thioester-hydrolysing)_k2 | Enzyme_GPR_177_complex -> Hexanoyl-[acyl-carrier protein] + NAD+ + Enzyme_GPR_177 | several | - | Empty_grRule_41 | -
IR09648_k1_rev: (3R)-3-Hydroxydodecanoyl-[acyl-carrier-protein] hydro-lyase_k1 | Enzyme_GPR_501_complex -> (R)-3-Hydroxydodecanoyl-[acyl-carrier protein] + Enzyme_GPR_501 | several | - | PP4147 or PP1602 | -
IR09654_k1: Pseudomonas UDP-3-O-(acyl)glucosamine acyltransferase_k1 | (R)-3-Hydroxydodecanoyl-[acyl-carrier protein] + UDP-3-O-(3OH-C10:0)-D-glucosamine + Enzyme_GPR_386 -> Enzyme_GPR_386_complex | several | - | PP1601 | -
IR09654_k1_rev: Pseudomonas UDP-3-O-(acyl)glucosamine acyltransferase_k1 | Enzyme_GPR_386_complex -> (R)-3-Hydroxydodecanoyl-[acyl-carrier protein] + UDP-3-O-(3OH-C10:0)-D-glucosamine + Enzyme_GPR_386 | several | - | PP1601 | -
Enzyme_GPR_386_Import_Export | Enzyme_GPR_386 -> | several | - | unknown gene | -
IR09654_k2: Pseudomonas UDP-3-O-(acyl)glucosamine acyltransferase_k2 | Enzyme_GPR_386_complex -> acyl carrier protein + UDP-2-NH-(3OH-C12:0),3-O-(3OH-C10:0)glucosamine + Enzyme_GPR_386 | several | - | PP1601 | -
IR09640_k1: UDP-sugar hydrolase_k1 | H2O + UDP-2-NH-(3OH-C12:0),3-O-(3OH-C10:0)glucosamine + Enzyme_GPR_458 -> Enzyme_GPR_458_complex | several | - | PP2902 | -
IR09640_k1_rev: UDP-sugar hydrolase_k1 | Enzyme_GPR_458_complex -> H2O + UDP-2-NH-(3OH-C12:0),3-O-(3OH-C10:0)glucosamine + Enzyme_GPR_458 | several | - | PP2902 | -
IR09646_k1: pseudomonas Lipid A disaccaride synthase_k1 | Pseudomonas aeruginosa Lipid X + UDP-2-NH-(3OH-C12:0),3-O-(3OH-C10:0)glucosamine + Enzyme_GPR_388 -> Enzyme_GPR_388_complex | several | - | PP1604 | -
IR09646_k1_rev: pseudomonas Lipid A disaccaride synthase_k1 | Enzyme_GPR_388_complex -> Pseudomonas aeruginosa Lipid X + UDP-2-NH-(3OH-C12:0),3-O-(3OH-C10:0)glucosamine + Enzyme_GPR_388 | several | - | PP1604 | -
Enzyme_GPR_388_Import_Export | Enzyme_GPR_388 -> | several | - | unknown gene | -
IR09646_k2: pseudomonas Lipid A disaccaride synthase_k2 | Enzyme_GPR_388_complex -> UDP + Pseudomonas Lipid A Disaccharide + H+ + Enzyme_GPR_388 | several | - | PP1604 | -
IR09661_k1: Pseudomonas Tetraacyldisaccharide 4'kinase_k1 | Pseudomonas Lipid A Disaccharide + ATP + Enzyme_GPR_414 -> Enzyme_GPR_414_complex | several | - | PP1900 | -
IR09661_k1_rev: Pseudomonas Tetraacyldisaccharide 4'kinase_k1 | Enzyme_GPR_414_complex -> Pseudomonas Lipid A Disaccharide + ATP + Enzyme_GPR_414 | several | - | PP1900 | -
Enzyme_GPR_414_Import_Export | Enzyme_GPR_414 -> | several | - | unknown gene | -
IR09661_k2: Pseudomonas Tetraacyldisaccharide 4'kinase_k2 | Enzyme_GPR_414_complex -> ADP + Pseudomonas aeruginosa Lipid A precursor + H+ + Enzyme_GPR_414 | several | - | PP1900 | -
Enzyme_GPR_458_Import_Export | Enzyme_GPR_458 -> | several | - | unknown gene | -
IR09640_k2: UDP-sugar hydrolase_k2 | Enzyme_GPR_458_complex -> Pseudomonas aeruginosa Lipid X + UMP + 2 H+ + Enzyme_GPR_458 | several | - | PP2902 | -
IR09648_k2: (3R)-3-Hydroxydodecanoyl-[acyl-carrier-protein] hydro-lyase_k2 | Enzyme_GPR_501_complex -> H2O + trans-Dodec-2-enoyl-[acyl-carrier protein] + Enzyme_GPR_501 | several | - | PP4147 or PP1602 | -
IR09622_k1: Dodecanoyl-[acyl-carrier protein]: malonyl-CoA C-acyltransferase(decarboxylating, oxoacyl- and enoyl-reducing andthioester-hydrolysing)_k1 | H+ + trans-Dodec-2-enoyl-[acyl-carrier protein] + NADH + Enzyme_GPR_181 -> Enzyme_GPR_181_complex | several | - | Empty_grRule_45 | -
IR09622_k1_rev: Dodecanoyl-[acyl-carrier protein]: malonyl-CoA C-acyltransferase(decarboxylating, oxoacyl- and enoyl-reducing andthioester-hydrolysing)_k1 | Enzyme_GPR_181_complex -> H+ + trans-Dodec-2-enoyl-[acyl-carrier protein] + NADH + Enzyme_GPR_181 | several | - | Empty_grRule_45 | -
Enzyme_GPR_181_Import_Export | Enzyme_GPR_181 -> | several | - | unknown gene | -
IR09622_k2: Dodecanoyl-[acyl-carrier protein]: malonyl-CoA C-acyltransferase(decarboxylating, oxoacyl- and enoyl-reducing andthioester-hydrolysing)_k2 | Enzyme_GPR_181_complex -> Dodecanoyl-ACP (n-C12:0ACP) + NAD+ + Enzyme_GPR_181 | several | - | Empty_grRule_45 | -
IR09691_k1_rev: (3R)-3-Hydroxy-cis-dodec-5-enoyl-[acyl-carrier-protein] hydro-lyase_k1 | Enzyme_GPR_501_complex -> R-3-hydroxy-(5Z)-dodecenoyl-ACP + Enzyme_GPR_501 | several | - | PP4147 or PP1602 | -
IR09691_k2: (3R)-3-Hydroxy-cis-dodec-5-enoyl-[acyl-carrier-protein] hydro-lyase_k2 | Enzyme_GPR_501_complex -> trans,cis-Dodec-2,5-dienoyl-acp + H2O + Enzyme_GPR_501 | several | - | PP4147 or PP1602 | -
IR09692_k1: trans,cis-Dodec-2,5-dienoyl-acp 2-reductase_k1 | trans,cis-Dodec-2,5-dienoyl-acp + H+ + NADH + Enzyme_GPR_152 -> Enzyme_GPR_152_complex | several | - | Empty_grRule_19 | -
IR09692_k1_rev: trans,cis-Dodec-2,5-dienoyl-acp 2-reductase_k1 | Enzyme_GPR_152_complex -> trans,cis-Dodec-2,5-dienoyl-acp + H+ + NADH + Enzyme_GPR_152 | several | - | Empty_grRule_19 | -
Enzyme_GPR_152_Import_Export | Enzyme_GPR_152 -> | several | - | unknown gene | -
IR09692_k2: trans,cis-Dodec-2,5-dienoyl-acp 2-reductase_k2 | Enzyme_GPR_152_complex -> cis-5-dodecenoyl-acp + NAD+ + Enzyme_GPR_152 | several | - | Empty_grRule_19 | -
IR09698_k1_rev: (3R)-3-Hydroxy-cis-hexadec-9-enoyl-[acyl-carrier-protein]:NADP+ oxidoreductase_k1 | Enzyme_GPR_418_complex -> NADPH + H+ + cis-3-oxo-hexadec-9-enoyl-ACP + Enzyme_GPR_418 | several | - | PP1914 or PP0581 or PP2783 | -
IR09698_k2: (3R)-3-Hydroxy-cis-hexadec-9-enoyl-[acyl-carrier-protein]:NADP+ oxidoreductase_k2 | Enzyme_GPR_418_complex -> R-3-hydroxy-(9Z)-hexadecenoyl-ACP + NADP+ + Enzyme_GPR_418 | several | - | PP1914 or PP0581 or PP2783 | -
IR09652_k1_rev: (3R)-3-Hydroxyhexanoyl-[acyl-carrier-protein]:NADP+ oxidoreductase_k1 | Enzyme_GPR_418_complex -> NADPH + 3-Oxohexanoyl-[acyl-carrier protein] + H+ + Enzyme_GPR_418 | several | - | PP1914 or PP0581 or PP2783 | -
IR09652_k2: (3R)-3-Hydroxyhexanoyl-[acyl-carrier-protein]:NADP+ oxidoreductase_k2 | Enzyme_GPR_418_complex -> (R)-3-Hydroxyhexanoyl-[acp] + NADP+ + Enzyme_GPR_418 | several | - | PP1914 or PP0581 or PP2783 | -
IR09690_k1_rev: (3R)-3-Hydroxy-cis-dodec-5-enoyl-[acyl-carrier-protein]:NADP+ oxidoreductase_k1 | Enzyme_GPR_418_complex -> cis-3-oxo-dodec-5-enoyl-ACP + NADPH + H+ + Enzyme_GPR_418 | several | - | PP1914 or PP0581 or PP2783 | -
IR09690_k2: (3R)-3-Hydroxy-cis-dodec-5-enoyl-[acyl-carrier-protein]:NADP+ oxidoreductase_k2 | Enzyme_GPR_418_complex -> R-3-hydroxy-(5Z)-dodecenoyl-ACP + NADP+ + Enzyme_GPR_418 | several | - | PP1914 or PP0581 or PP2783 | -
IR09681_k1_rev: (3R)-3-Hydroxyhexadecanoyl-[acyl-carrier-protein]:NADP+ oxidoreductase_k1 | Enzyme_GPR_418_complex -> 3-Oxohexadecanoyl-[acyl-carrier protein] + NADPH + H+ + Enzyme_GPR_418 | several | - | PP1914 or PP0581 or PP2783 | -
IR09681_k2: (3R)-3-Hydroxyhexadecanoyl-[acyl-carrier-protein]:NADP+ oxidoreductase_k2 | Enzyme_GPR_418_complex -> R-3-hydroxy-hexadecanoyl-ACP + NADP+ + Enzyme_GPR_418 | several | - | PP1914 or PP0581 or PP2783 | -
IR09641_k1_rev: (3R)-3-Hydroxybutanoyl-[acyl-carrier protein]:NADP+ oxidoreductase_k1 | Enzyme_GPR_418_complex -> Acetoacetyl-ACP + NADPH + H+ + Enzyme_GPR_418 | several | - | PP1914 or PP0581 or PP2783 | -